One subsystem of Gut microbiome atlas model msp_0041, a genome-scale metabolic model of Prevotella copri 1 (metagenomic species pangenome msp_0041): 19 reactions.
The model file names no subsystems; reactions are grouped by the subsystem or pathway that their identifiers have in BiGG, VMH, KEGG or MetaCyc, so a group may be only a fragment of its pathway.

1. 2,2-Dichloroacetaldehyde:glutathione R-transferase, EC 2.5.1.18
   S-(2,2-Dichloro-1-hydroxy)ethyl glutathione → GSH + 2,2-Dichloroacetaldehyde  (cytosol)

2. RX:glutathione R-transferase, EC 2.5.1.18
   GSH + (1R,2S)-Naphthalene epoxide → (1R)-Hydroxy-(2R)-glutathionyl-1,2-dihydronaphthalene  (cytosol)

3. RX:glutathione R-transferase, EC 2.5.1.18
   GSH + (1S,2R)-Naphthalene epoxide → (1R)-Glutathionyl-(2R)-hydroxy-1,2-dihydronaphthalene  (cytosol)

4. RX:glutathione R-transferase, EC 2.5.1.18
   GSH + (1S,2R)-Naphthalene epoxide → (1S)-Hydroxy-(2S)-glutathionyl-1,2-dihydronaphthalene  (cytosol)

5. 1-Nitronaphthalene-7,8-oxide:glutathione R-transferase, EC 2.5.1.18
   GSH + 1-Nitronaphthalene-7,8-oxide → 1-Nitro-7-hydroxy-8-glutathionyl-7,8-dihydronaphthalene  (cytosol)

6. 1-Nitronaphthalene-7,8-oxide:glutathione R-transferase, EC 2.5.1.18
   GSH + 1-Nitronaphthalene-7,8-oxide → 1-Nitro-7-glutathionyl-8-hydroxy-7,8-dihydronaphthalene  (cytosol)

7. 1-Nitronaphthalene-5,6-oxide:glutathione R-transferase, EC 2.5.1.18
   GSH + 1-Nitronaphthalene-5,6-oxide → 1-Nitro-5-hydroxy-6-glutathionyl-5,6-dihydronaphthalene  (cytosol)

8. 1-Nitronaphthalene-5,6-oxide:glutathione R-transferase, EC 2.5.1.18
   GSH + 1-Nitronaphthalene-5,6-oxide → 1-Nitro-5-glutathionyl-6-hydroxy-5,6-dihydronaphthalene  (cytosol)

9. Bromobenzene-3,4-oxide:glutathione R-transferase, EC 2.5.1.18
   GSH + Bromobenzene-3,4-oxide ⇌ 3,4-Dihydro-3-hydroxy-4-S-glutathionyl bromobenzene  (cytosol)

10. Bromobenzene-2,3-oxide:glutathione R-transferase, EC 2.5.1.18
   GSH + Bromobenzene-2,3-oxide ⇌ 2,3-Dihydro-2-S-glutathionyl-3-hydroxy bromobenzene  (cytosol)

11. Benzo[a]pyrene-4,5-oxide:glutathione R-transferase, EC 2.5.1.18
   GSH + Benzo[a]pyrene-4,5-oxide → 4,5-Dihydro-4-hydroxy-5-S-glutathionyl-benzo[a]pyrene  (cytosol)

12. Benzo[a]pyrene-7,8-diol:glutathione R-transferase, EC 2.5.1.18
   GSH + Benzo[a]pyrene-7,8-diol ⇌ H2O + 7,8-Dihydro-7-hydroxy-8-S-glutathionyl-benzo[a]pyrene  (cytosol)

13. 1,1-Dichloroethylene epoxide:glutathione R-transferase, EC 2.5.1.18
   GSH + 2,2-Dichlorooxirane ⇌ H+ + Cl- + 2-(S-Glutathionyl)acetyl chloride  (cytosol)

14. Chloroacetyl chloride:glutathione R-transferase, EC 2.5.1.18
   GSH + Chloroacetyl chloride ⇌ H+ + Cl- + S-(2-Chloroacetyl)glutathione  (cytosol)

15. Trichloroethene:glutathione R-transferase, EC 2.5.1.18
   GSH + TCE ⇌ H+ + Cl- + DCVG  (cytosol)

16. 2-(S-Glutathionyl)acetyl chloride:glutathione R-transferase, EC 2.5.1.18
   GSH + 2-(S-Glutathionyl)acetyl chloride ⇌ H+ + Cl- + 2-(S-Glutathionyl)acetyl glutathione  (cytosol)

17. 1,2-Dibromoethane:glutathione R-transferase, EC 2.5.1.18
   GSH + 1,2-Dibromoethane ⇌ H+ + 2 HBr + Glutathione episulfonium ion  (cytosol)

18. 2-Bromoacetaldehyde:glutathione R-transferase, EC 2.5.1.18
   GSH + 2-Bromoacetaldehyde ⇌ H+ + HBr + S-(Formylmethyl)glutathione  (cytosol)

19. Trichloroethanol:NAD+ oxidoreductase, EC 1.1.1.1
   NADH + H+ + Chloral hydrate → H2O + NAD + Trichloroethanol  (cytosol)

Subsystem: Metabolism of xenobiotics by cytochrome P450